Path2Models BMID000000140207: Zeatin biosynthesis
Organism: Rickettsia prowazekii (strain Madrid E)
1 reaction and 1 gene.
The model assigns no subsystems; reactions are grouped by the KEGG pathway of their KEGG reaction, so a group may be only a fragment of its pathway. Arrows are two-way because the pipeline did not curate directions.

1. delta2-isopentenyl-diphosphate:tRNA isopentenyltransferase (MNXR59223_i), EC 2.5.1.75, 2.5.1.8
   Dimethylallyl diphosphate + polynucleotide <=> diphosphate(3-) + tRNA containing 6-isopentenyladenosine  (intracellular)
   Genes: RP510